ribitol degradation in an organism or community that the file does not name
Subsystem of GCA_002925905.1 (dienerlab/2026_strain_course), a genome-scale metabolic model of an organism or community that the file does not name. It holds 3 reactions and 4 genes.

1. Ribitol:NAD+ 2-oxidoreductase, EC 1.1.1.56
   NAD + Ribitol <=> H+ + NADH + D-Ribulose  (cytosol)
   Genes: PRDB01000002_1_671 or PRDB01000008_1_57 or PRDB01000029_1_7
   KEGG R01895; MetaNetX MNXR103437

2. ATP:D-ribulose 5-phosphotransferase, EC 2.7.1.16
   ATP + D-Ribulose => H+ + ADP + D-Ribulose5-phosphate  (cytosol)
   Genes: PRDB01000001_1_1022
   KEGG R01526; MetaNetX MNXR103432

3. Ribitol:NAD+ 2-oxidoreductase, EC 1.1.1.56
   NAD + Ribitol <=> H+ + NADH + alpha-D-Ribulose  (cytosol)
   Genes: PRDB01000002_1_671 or PRDB01000008_1_57 or PRDB01000029_1_7